# Methane metabolism - Lactococcus lactis AI06
KEGG pathway llj00680
Organism: Lactococcus lactis AI06 (Prokaryotes > Bacteria > Bacilli > Lactococcus)
Genes are placed on KEGG's reference pathway by orthology. The organism may not use every step.
Class: Metabolism > Energy metabolism

[Serine biosynthesis, glycerate-3P => serine (module M00020, complete in this genome)]
1. 3-Phospho-D-glycerate => 3-Phosphonooxypyruvate. 3-Phospho-D-glycerate + NAD+ <=> 3-Phosphonooxypyruvate + NADH + H+ (R01513, EC 1.1.1.95). Catalysed by D-3-phosphoglycerate dehydrogenase / 2-oxoglutarate reductase: serA (LG36_0568).
2. 3-Phosphonooxypyruvate => O-Phospho-L-serine. O-Phospho-L-serine + 2-Oxoglutarate <=> 3-Phosphonooxypyruvate + L-Glutamate (R04173, EC 2.6.1.52). Catalysed by phosphoserine aminotransferase: serC (LG36_0567).
3. O-Phospho-L-serine => L-Serine. O-Phospho-L-serine + H2O <=> L-Serine + Orthophosphate (R00582, EC 3.1.3.3). Catalysed by phosphoserine phosphatase: serB (LG36_0569).

[Formaldehyde assimilation, ribulose monophosphate pathway (module M00345, partly present)]
1. D-Ribulose 5-phosphate + Formaldehyde => D-arabino-Hex-3-ulose 6-phosphate. Reaction R05338. No gene is listed for this step.
2. D-arabino-Hex-3-ulose 6-phosphate => D-Fructose 6-phosphate. Reaction R05339. No gene is listed for this step.
3. D-Fructose 6-phosphate => D-Fructose 1,6-bisphosphate. ATP + D-Fructose 6-phosphate <=> ADP + D-Fructose 1,6-bisphosphate (R00756, EC 2.7.1.11). Catalysed by 6-phosphofructokinase 1: pfkA (LG36_1051).
4. D-Fructose 1,6-bisphosphate <=> D-Glyceraldehyde 3-phosphate. D-Fructose 1,6-bisphosphate <=> Glycerone phosphate + D-Glyceraldehyde 3-phosphate (R01068, EC 4.1.2.13). Catalysed by fructose-bisphosphate aldolase, class II: LG36_0662, fbaA (LG36_1864).

[Further reactions]
- Glycine => L-Serine. 5,10-Methylenetetrahydrofolate + Glycine + H2O <=> Tetrahydrofolate + L-Serine (R00945, EC 2.1.2.1). Catalysed by glycine hydroxymethyltransferase: glyA (LG36_0565).
- 2-Phospho-D-glycerate <=> Phosphoenolpyruvate. 2-Phospho-D-glycerate <=> Phosphoenolpyruvate + H2O (R00658, EC 4.2.1.11). Catalysed by enolase 1/2/3: enoA (LG36_0257), enoB (LG36_0604).
- Acetate <=> Acetyl phosphate. ATP + Acetate <=> ADP + Acetyl phosphate (R00315, EC 2.7.2.1). Catalysed by acetate kinase: ackA1 (LG36_1965), ackA2 (LG36_1966).
- Acetyl phosphate <=> Acetyl-CoA. Acetyl-CoA + Orthophosphate <=> CoA + Acetyl phosphate (R00230, EC 2.3.1.8). Catalysed by phosphate acetyltransferase: eutD (LG36_1611).
- D-Fructose 1,6-bisphosphate => D-Fructose 6-phosphate. D-Fructose 1,6-bisphosphate + H2O <=> D-Fructose 6-phosphate + Orthophosphate (R00762, EC 3.1.3.11). Catalysed by fructose-1,6-bisphosphatase III: fbp (LG36_0238).
- L-Serine => 5,10-Methylenetetrahydromethanopterin. L-Serine + 5,6,7,8-Tetrahydromethanopterin <=> 5,10-Methylenetetrahydromethanopterin + Glycine + H2O (R09099, EC 2.1.2.1). Catalysed by glycine hydroxymethyltransferase: glyA.
- 2-Phospho-D-glycerate <=> 3-Phospho-D-glycerate (R01518, EC 5.4.2.11). Catalysed by 2,3-bisphosphoglycerate-dependent phosphoglycerate mutase: yrgI (LG36_1668), pmg (LG36_0339).

[Modules complete in this genome]
- Serine biosynthesis, glycerate-3P => serine (M00020)
